# Cardiolipin Biosynthesis CL(15:0/17:0/a-17:0/i-18:0) (SMP0205034)

Organism: Homo sapiens
Category: Metabolite Pathway / Metabolic

## Description
Cardiolipin (CL) is an important component of the inner mitochondrial membrane where it constitutes about 20% of the total lipid composition. It is essential for the optimal function of numerous enzymes that are involved in mitochondrial energy metabolism (Wikipedia). Cardiolipin biosynthesis occurs mainly in the mitochondria, but there also exists an alternative synthesis route for CDP-diacylglycerol that takes place in the endoplasmic reticulum. This second route may supplement this pathway. All membrane-localized enzymes are coloured dark green in the image. First, dihydroxyacetone phosphate (or glycerone phosphate) from glycolysis is used by the cytosolic enzyme glycerol-3-phosphate dehydrogenase [NAD(+)] to synthesize sn-glycerol 3-phosphate. Second, the mitochondrial outer membrane enzyme glycerol-3-phosphate acyltransferase esterifies an acyl-group to the sn-1 position of sn-glycerol 3-phosphate to form 1-acyl-sn-glycerol 3-phosphate (lysophosphatidic acid or LPA). Third, the enzyme 1-acyl-sn-glycerol-3-phosphate acyltransferase converts LPA into phosphatidic acid (PA or 1,2-diacyl-sn-glycerol 3-phosphate) by esterifying an acyl-group to the sn-2 position of the glycerol backbone. PA is then transferred to the inner mitochondrial membrane to continue cardiolipin synthesis. Fourth, magnesium-dependent phosphatidate cytidylyltransferase catalyzes the conversion of PA into CDP-diacylglycerol. Fifth, CDP-diacylglycerol--glycerol-3-phosphate 3-phosphatidyltransferase synthesizes phosphatidylglycerophosphate (PGP). Sixth, phosphatidylglycerophosphatase and protein-tyrosine phosphatase dephosphorylates PGP to form phosphatidylglycerol (PG). Last, cardiolipin synthase catalyzes the synthesis of cardiolipin by transferring a phosphatidyl group from a second CDP-diacylglycerol to PG. It requires a divalent metal cation cofactor.

## Proteins
Glycerol-3-phosphate dehydrogenase [NAD(+)], cytoplasmic (GPD1, P21695); 1-Acyl-sn-glycerol-3-phosphate acyltransferase epsilon (AGPAT5, Q9NUQ2); Phosphatidate cytidylyltransferase 2 (CDS2, O95674); CDP-diacylglycerol--glycerol-3-phosphate 3-phosphatidyltransferase, mitochondrial (PGS1, Q32NB8); Phosphatidylglycerophosphatase and protein-tyrosine phosphatase 1 (PTPMT1, Q8WUK0); Cardiolipin synthase (CRLS1, Q9UJA2); Glycerol-3-phosphate acyltransferase

## Genes in the diagram
GPAM

## Metabolites
CDP-DG(a-17:0/i-18:0); Coenzyme A; Cytidine monophosphate; Cytidine triphosphate; Dihydroxyacetone phosphate; Glycerol 3-phosphate; Heptadecanoyl-CoA; Hydrogen Ion; LysoPA(15:0/0:0); NAD; NADH; Pentadecanoyl-CoA; PG(16:0/16:0); Phosphate; Pyrophosphate; Water

## Reactions among these elements
1. Dihydroxyacetone phosphate + NADH => Glycerol 3-phosphate + NAD; catalysed by Glycerol-3-phosphate dehydrogenase [NAD(+)], cytoplasmic (GPD1)
2. Pentadecanoyl-CoA + Glycerol 3-phosphate => Coenzyme A + LysoPA(15:0/0:0); catalysed by Glycerol-3-phosphate acyltransferase (GPAM), glycerol-3-phosphate acyltransferase

## References
PMID 16678169, PMID 21173190, PMID 22409430, PMID 18238778, PMID 24549054, PMID 7772607, PMID 14702039, PMID 17974005